# Cardiolipin Biosynthesis CL(20:4(5Z,8Z,11Z,14Z)/16:1(9Z)/20:4(5Z,8Z,11Z,14Z)/18:1(9Z)) (SMP0029599, PW030476)

Organism: Homo sapiens
Category: Metabolite Pathway / Metabolic

## Summary
Cardiolipin (CL) is an important component of the inner mitochondrial membrane where it constitutes about 20% of the total lipid composition. It is essential for the optimal function of numerous enzymes that are involved in mitochondrial energy metabolism. (Wikipedia) Cardiolipin biosynthesis occurs mainly in the mitochondria, but there also exists an alternative synthesis route for CDP-diacylglycerol that takes place in the endoplasmic reticulum. This second route may supplement this pathway. All membrane-localized enzymes are coloured dark green in the image. First, dihydroxyacetone phosphate (or glycerone phosphate) from glycolysis is used by the cytosolic enzyme glycerol-3-phosphate dehydrogenase [NAD(+)] to synthesize sn-glycerol 3-phosphate. Second, the mitochondrial outer membrane enzyme glycerol-3-phosphate acyltransferase esterifies an acyl-group to the sn-1 position of sn-glycerol 3-phosphate to form 1-acyl-sn-glycerol 3-phosphate (lysophosphatidic acid or LPA). Third, the enzyme 1-acyl-sn-glycerol-3-phosphate acyltransferase converts LPA into phosphatidic acid (PA or 1,2-diacyl-sn-glycerol 3-phosphate) by esterifying an acyl-group to the sn-2 position of the glycerol backbone. PA is then transferred to the inner mitochondrial membrane to continue cardiolipin synthesis. Fourth, magnesium-dependent phosphatidate cytidylyltransferase catalyzes the conversion of PA into CDP-diacylglycerol. Fifth, CDP-diacylglycerol--glycerol-3-phosphate 3-phosphatidyltransferase synthesizes phosphatidylglycerophosphate (PGP). Sixth, phosphatidylglycerophosphatase and protein-tyrosine phosphatase dephosphorylates PGP to form phosphatidylglycerol (PG). Last, cardiolipin synthase catalyzes the synthesis of cardiolipin by transferring a phosphatidyl group from a second CDP-diacylglycerol to PG. It requires a divalent metal cation cofactor.

## Reactions and transport
1. NADH + Dihydroxyacetone phosphate + Hydrogen Ion => NAD + Glycerol 3-phosphate; catalysed by Glycerol-3-phosphate dehydrogenase [NAD(+)], cytoplasmic (GPD1)
2. Arachidonyl-CoA + Glycerol 3-phosphate => Coenzyme A + LPA(20:4(5Z,8Z,11Z,14Z)/0:0); catalysed by Glycerol-3-phosphate acyltransferase 1, mitochondrial (GPAM)
3. LPA(20:4(5Z,8Z,11Z,14Z)/0:0) + Palmitoleyl-CoA => Coenzyme A + PA(20:4(5Z,8Z,11Z,14Z)/16:1(9Z)); catalysed by 1-acyl-sn-glycerol-3-phosphate acyltransferase epsilon (AGPAT5)
4. Cytidine triphosphate + PA(20:4(5Z,8Z,11Z,14Z)/16:1(9Z)) => Pyrophosphate + CDP-DG(20:4(5Z,8Z,11Z,14Z)/16:1(9Z)); catalysed by Phosphatidate cytidylyltransferase 2 (CDS2); EC 2.7.7.41
5. Glycerol 3-phosphate + CDP-DG(20:4(5Z,8Z,11Z,14Z)/16:1(9Z)) => Cytidine monophosphate + PGP(20:4(5Z,8Z,11Z,14Z)/16:1(9Z)); catalysed by CDP-diacylglycerol--glycerol-3-phosphate 3-phosphatidyltransferase, mitochondrial (PGS1); EC 2.7.8.5
6. Water + PGP(20:4(5Z,8Z,11Z,14Z)/16:1(9Z)) => PG(20:4(5Z,8Z,11Z,14Z)/16:1(9Z)) + Phosphate; catalysed by Phosphatidylglycerophosphatase and protein-tyrosine phosphatase 1 (PTPMT1)
7. CDP-DG(20:4(5Z,8Z,11Z,14Z)/18:1(9Z)) + PG(20:4(5Z,8Z,11Z,14Z)/16:1(9Z)) => Cytidine monophosphate + CL(20:4(5Z,8Z,11Z,14Z)/16:1(9Z)/20:4(5Z,8Z,11Z,14Z)/18:1(9Z)); catalysed by Cardiolipin synthase (CRLS1)

## Linked pathways
Glycolysis via Dihydroxyacetone phosphate

## Proteins
Phosphatidate cytidylyltransferase 2 (CDS2, O95674); Cardiolipin synthase (CRLS1, Q9UJA2); CDP-diacylglycerol--glycerol-3-phosphate 3-phosphatidyltransferase, mitochondrial (PGS1, Q32NB8); Glycerol-3-phosphate acyltransferase 1, mitochondrial (GPAM, Q9HCL2); Glycerol-3-phosphate dehydrogenase [NAD(+)], cytoplasmic (GPD1, P21695); Phosphatidylglycerophosphatase and protein-tyrosine phosphatase 1 (PTPMT1, Q8WUK0); 1-acyl-sn-glycerol-3-phosphate acyltransferase epsilon (AGPAT5, Q9NUQ2)

## Metabolites
Arachidonyl-CoA; CDP-DG(20:4(5Z,8Z,11Z,14Z)/16:1(9Z)); CDP-DG(20:4(5Z,8Z,11Z,14Z)/18:1(9Z)); CL(20:4(5Z,8Z,11Z,14Z)/16:1(9Z)/20:4(5Z,8Z,11Z,14Z)/18:1(9Z)); Coenzyme A; Cytidine monophosphate; Cytidine triphosphate; Dihydroxyacetone phosphate; Glycerol 3-phosphate; Hydrogen Ion; LPA(20:4(5Z,8Z,11Z,14Z)/0:0); NAD; NADH; PA(20:4(5Z,8Z,11Z,14Z)/16:1(9Z)); PG(20:4(5Z,8Z,11Z,14Z)/16:1(9Z)); PGP(20:4(5Z,8Z,11Z,14Z)/16:1(9Z)); Palmitoleyl-CoA; Phosphate; Pyrophosphate; Water

## References
PMID 16678169, PMID 21173190, PMID 22409430, PMID 18238778, PMID 16460752, PMID 24549054, PMID 7772607, PMID 14702039, PMID 17974005